phaeogem Phytophthora infestans: UMP biosynthesis I
Organism: Phytophthora infestans
6 reactions and 16 genes.

- 2 ATP + L-glutamine + hydrogencarbonate + H2O => L-glutamate + carbamoyl phosphate + 2 ADP + phosphate + 2 H+ in the cytosol. Carbon-dioxide:L-glutamine amido-ligase (ADP-forming,, encoded by (PITG_10454T0 and PITG_10452T0) or (PITG_03098T0) or (PITG_06979T0) or (PITG_15998T0) or (PITG_01138T0) or (PITG_03098T0 and PITG_06031T0) or (PITG_01137T0) or (PITG_06032T0).
- L-aspartate + carbamoyl phosphate <=> H+ + N-carbamoyl-L-aspartate + phosphate in the cytosol. Carbamoyl-phosphate:L-aspartate carbamoyltransferase, encoded by (PITG_10454T0 and PITG_10452T0) or (PITG_06979T0) or (PITG_03098T0) or (PITG_01138T0) or (PITG_03098T0 and PITG_06031T0) or (PITG_01137T0) or (PITG_06032T0).
- (S)-dihydroorotate + H2O <=> H+ + N-carbamoyl-L-aspartate in the cytosol. (S)-Dihydroorotate amidohydrolase, encoded by (PITG_15694T0) or (PITG_03098T0) or (PITG_10454T0 and PITG_10452T0) or (PITG_06979T0) or (PITG_01138T0) or (PITG_03098T0 and PITG_06031T0) or (PITG_01137T0) or (PITG_06032T0).
- an electron-transfer quinone + (S)-dihydroorotate => an electron-transfer quinol + orotate in the cytosol. dihydoorotic acid dehydrogenase (quinone8), encoded by (PITG_00846T0) or (PITG_01913T0) or (PITG_21310T0 and PITG_01913T0) or (PITG_21310T0) or (PITG_17879T0).
- orotidine 5'-phosphate + diphosphate <=> 5-phospho-α-D-ribose 1-diphosphate + orotate in the cytosol. Orotidine-5'-phosphate:pyrophosphate phosphoribosyltransferase, encoded by PITG_09576T0 and PITG_09635T0.
- H+ + orotidine 5'-phosphate => CO2 + UMP in the cytosol. Orotidine-5'-phosphate carboxy-lyase, encoded by PITG_09576T0 and PITG_09635T0.